A KEGG organism pathway
Organism: Neisseria gonorrhoeae FA 1090 (Prokaryotes > Bacteria > Betaproteobacteria > Neisseria)
Projected from a reference pathway through KEGG orthologs, so not all of it need apply to this organism.

Reaction sequence 1:
Step 1: D-Glucose 1-phosphate => dTDP-glucose. dTTP + D-Glucose 1-phosphate <=> Diphosphate + dTDP-glucose (R02328, EC 2.7.7.24). Catalysed by glucose-1-phosphate thymidylyltransferase: NGO_1898.
Step 2: dTDP-glucose => dTDP-4-oxo-6-deoxy-D-glucose. dTDP-glucose <=> dTDP-4-oxo-6-deoxy-D-glucose + H2O (R06513, EC 4.2.1.46). Catalysed by dTDP-glucose 4,6-dehydratase: NGO_1897.
Step 3: dTDP-4-oxo-6-deoxy-D-glucose <=> dTDP-4-dehydro-beta-L-rhamnose (R06514, EC 5.1.3.13). Catalysed by dTDP-4-dehydrorhamnose 3,5-epimerase: NGO_10165.
Step 4: dTDP-4-dehydro-beta-L-rhamnose => dTDP-L-rhamnose. dTDP-L-rhamnose + NADP+ <=> dTDP-4-dehydro-beta-L-rhamnose + NADPH + H+ (R02777, EC 1.1.1.133). Catalysed by dTDP-4-dehydrorhamnose reductase: NGO_0332.

Further reactions:
- D-Glucose 1-phosphate <=> D-Glucose 6-phosphate (R08639, EC 5.4.2.2). Catalysed by phosphomannomutase / phosphoglucomutase: NGO_0375.
- 1D-myo-Inositol 3-phosphate => myo-Inositol. 1D-myo-Inositol 3-phosphate + H2O <=> myo-Inositol + Orthophosphate (R01187, EC 3.1.3.25). Catalysed by myo-inositol-1(or 4)-monophosphatase: NGO_0671, NGO_2161.
- D-Glucose => D-Glucose 6-phosphate. ATP + D-Glucose <=> ADP + D-Glucose 6-phosphate (R00299, EC 2.7.1.2). Catalysed by glucokinase: NGO_0717.

This pathway is Streptomycin biosynthesis - Neisseria gonorrhoeae FA 1090.
KEGG pathway ngo00521
Class: Metabolism > Biosynthesis of other secondary metabolites

Streptomycin is an aminocyclitol-aminoglycoside antibiotic produced by Streptomyces griseus. Streptomycin consists of aminocyclitol (streptidine), 6-deoxyhexose (streptose), and N-methyl-L-glucosamine moieties, which are formed by independent biosynthetic pathways. All of the moieties are derived from D-glucose. The streptidine moiety is synthesized via myo-inositol, which is then oxidized at C-1 and transaminated to give scyllo-inosamine. After phosphorylation, the compound is transamidinated by arginine. The same procedure is repeated at the C-3 position. The streptose moiety is made from D-glucose via a dTDP-glucose pathway. The exact biosynthetic route for the N-methyl-L-glucosamine moiety is unknown, though the biosynthetic gene cluster have been proposed.

Modules complete in this genome:
- dTDP-L-Rha biosynthesis, Glc-1P => dTDP-L-Rha (M00793)
